One subsystem of Lactobacillus aviarius strain UMNLAv9 (Tjmoutinho/Lactobacillus), a genome-scale metabolic model of Ligilactobacillus aviarius: 9 reactions and 8 genes.
The model file names no subsystems; reactions are grouped by the subsystem or pathway that their identifiers have in BiGG, VMH, KEGG or MetaCyc, so a group may be only a fragment of its pathway.

1. ATP:(R)-mevalonate 5-phosphotransferase, EC 2.7.1.36
   ATP + Mevalonic acid <-> ADP + H+ + 5-phosphomevalonate  (cytosol)
   Genes: 1606__SBML_DOT3SBML_DOT__peg_._718 or 1606__SBML_DOT3SBML_DOT__peg_._1132

2. ATP:(R)-5-phosphomevalonate phosphotransferase, EC 2.7.4.2
   ATP + H+ + 5-phosphomevalonate <-> ADP + 5-diphosphomevalonate  (cytosol)
   Genes: 1606__SBML_DOT3SBML_DOT__peg_._716

3. ATP:(R)-5-diphosphomevalonate carboxy-lyase (adding ATP; isopentenyl-diphosphate-forming), EC 4.1.1.33
   ATP + 5-diphosphomevalonate -> ADP + Phosphate + CO2 + Isopentenyldiphosphate  (cytosol)
   Genes: 1606__SBML_DOT3SBML_DOT__peg_._717

4. Isopentenyl-diphosphate delta3-delta2-isomerase, EC 5.3.3.2
   Isopentenyldiphosphate <-> DMAPP  (cytosol)
   Genes: 1606__SBML_DOT3SBML_DOT__peg_._715

5. Dimethylallyl-diphosphate:isopentenyl-diphosphate, EC 2.5.1.1
   Isopentenyldiphosphate + DMAPP -> PPi + H+ + Geranyldiphosphate  (cytosol)
   Genes: 1606__SBML_DOT3SBML_DOT__peg_._691

6. Geranyl-diphosphate:isopentenyl-diphosphate geranyltrans-transferase, EC 2.5.1.10
   Isopentenyldiphosphate + Geranyldiphosphate -> PPi + H+ + Farnesyldiphosphate  (cytosol)
   Genes: 1606__SBML_DOT3SBML_DOT__peg_._691 or 1606__SBML_DOT3SBML_DOT__peg_._691

7. Undecaprenyl diphosphate synthase, EC 2.5.1.31
   8 Isopentenyldiphosphate + Farnesyldiphosphate <-> 8 PPi + 8 H+ + Bactoprenyl diphosphate  (cytosol)
   Genes: 1606__SBML_DOT3SBML_DOT__peg_._1409

8. (2E,6E)-farnesyl-diphosphate:isopentenyl-diphosphate farnesyltranstransferase (adding 3 isopentenyl units), EC 2.5.1.83
   3 Isopentenyldiphosphate + Farnesyldiphosphate -> 3 PPi + 3 H+ + all-trans-Hexaprenyl diphosphate  (cytosol)

9. (R)-Mevalonate:NAD+ oxidoreductase (CoA-acetylating), EC 1.1.1.88
   2 NAD + CoA + Mevalonic acid <-> 2 NADH + 2 H+ + HMG-CoA  (cytosol)
   Genes: 1606__SBML_DOT3SBML_DOT__peg_._29

Subsystem: Terpenoid backbone biosynthesis